Starch and sucrose metabolism in Cutibacterium acnes HL053PA2
Subsystem of AGORA2 Cutibacterium acnes HL053PA2, a genome-scale metabolic model of Cutibacterium acnes HL053PA2, version 2.01. It holds 16 reactions and 21 genes.

1. 1,4-beta-D-Glucan glucohydrolase, EC 3.2.1.21
   cellobiose + H2O => 2 D-glucose  (cytosol)
   Genes: HMPREF9565_RS02950 or (WP_002543017.1 or HMPREF9565_RS03145)

2. beta-glucosidase (methyl-alpha-D-glucoside), EC 3.2.1.21
   H2O + alpha-Methyl-D-glucoside <=> D-glucose + methanol  (cytosol)
   Genes: HMPREF9565_RS02950

3. beta-glucosidase, EC 3.2.1.21
   H2O + beta-Methylglucoside <=> D-glucose + methanol  (cytosol)
   Genes: HMPREF9565_RS02950

4. Maltose phosphorylase, EC 2.4.1.8
   Maltose + phosphate <=> beta D-Glucose 1-phosphate + D-glucose  (cytosol)
   Genes: HMPREF9565_RS03525 and HMPREF9565_RS03525

5. alpha,alpha-Trehalose:orthophosphate beta-D-glucosyltransferase, EC 2.4.1.64
   phosphate + Trehalose <=> beta D-Glucose 1-phosphate + D-glucose  (cytosol)
   Genes: HMPREF9565_RS03525 and HMPREF9565_RS03525

6. Sucrose:sucrose 1F-beta-D-fructosyltransferase
   2 Sucrose <=> 1F-beta-D-Fructosylsucrose + D-glucose  (cytosol)
   Genes: HMPREF9565_RS09680 or WP_002516151.1

7. glycogen phosphorylase
   Glycogen + phosphate => D-Glucose 1-phosphate  (cytosol)
   Genes: HMPREF9565_RS07640 or WP_002517298.1

8. 3 phospho D glyceroyl phosphate alpha D glucose 1 phosphate 6 phosphotransferase
   3-Phospho-D-glyceroyl phosphate + D-Glucose 1-phosphate <=> 3-Phospho-D-glycerate + Alpha-D-Glucose 1,6-bisphosphate  (cytosol)
   Genes: WP_002526097.1 or WP_011183599.1 or HMPREF9565_RS07580

9. alpha,alpha-trehalose-phosphate synthase (UDP-forming), EC 2.4.1.15
   D-Glucose 6-phosphate + UDPglucose => H+ + alpha,alpha-Trehalose 6-phosphate + UDP  (cytosol)
   Genes: HMPREF9565_RS02800

10. trehalose-phosphatase, EC 3.1.3.12
   H2O + alpha,alpha-Trehalose 6-phosphate => phosphate + Trehalose  (cytosol)
   Genes: HMPREF9565_RS02805

11. maltose trehalose isomerase, EC 5.4.99.16
   Trehalose <=> Maltose  (cytosol)
   Genes: (WP_002526306.1 or HMPREF9565_RS03550) or (WP_002515157.1 or HMPREF9565_RS01100)

12. Amylomaltase (maltotriose), EC 2.4.1.25
   Maltose + maltotriose => D-glucose + Maltotetraose  (cytosol)
   Genes: HMPREF9565_RS09670

13. Amylomaltase (maltotetraose), EC 2.4.1.25
   Maltose + Maltotetraose => D-glucose + maltopentaose  (cytosol)
   Genes: HMPREF9565_RS09670

14. Amylomaltase (maltopentaose), EC 2.4.1.25
   Maltose + maltopentaose => D-glucose + Maltohexaose  (cytosol)
   Genes: HMPREF9565_RS09670

15. Amylomaltase (maltohexaose), EC 2.4.1.25
   Maltose + Maltohexaose => D-glucose + maltoheptaose  (cytosol)
   Genes: HMPREF9565_RS09670

16. Alpha-Glucosidase, EC 3.2.1.20
   H2O + Maltose => 2 D-glucose  (cytosol)
   Genes: HMPREF9565_RS09860 or HMPREF9565_RS08125 or HMPREF9565_RS09865

Genes: HMPREF9565_RS09670, HMPREF9565_RS02950, WP_002543017.1, HMPREF9565_RS03145, WP_002526097.1, WP_011183599.1, HMPREF9565_RS07580, HMPREF9565_RS07640, WP_002517298.1, HMPREF9565_RS09860, HMPREF9565_RS08125, HMPREF9565_RS09865, HMPREF9565_RS03525, WP_002526306.1, HMPREF9565_RS03550, WP_002515157.1, HMPREF9565_RS01100, HMPREF9565_RS09680, WP_002516151.1, HMPREF9565_RS02805, HMPREF9565_RS02800